Alanine and aspartate metabolism in Streptococcus agalactiae FSL S3 586
Subsystem of AGORA2 Streptococcus agalactiae FSL S3 586, a genome-scale metabolic model of Streptococcus agalactiae FSL S3 586, version 2.01. It holds 8 reactions and 8 genes.

1. Alanine Racemase (ALAR), EC 5.1.1.1
   L-alanine ⇌ D-alanine  (cytosol)
   Genes: 1154776.3.2311.peg
   Rhea 20252; KEGG R00401; MetaNetX MNXR95693

2. D-alanine--D-alanine ligase (EC 6.3.2.4) (ALAALA)
   2 D-alanine + ATP → ADP + D-Alanyl-D-alanine + H+ + phosphate  (cytosol)
   MetaNetX MNXR614

3. N-Acetyl-L-Aspartate Amidohydrolase (NACASPAH), EC 3.5.1.15
   N-acetyl-L-aspartate(2-) + H2O → Acetate + L-aspartate  (cytosol)
   Genes: SAG0014_RS24875
   MetaNetX MNXR101806

4. argininosuccinate synthase, reversible (ARGSSr), EC 6.3.4.5
   L-aspartate + ATP + L-citrulline ⇌ AMP + N(omega)-(L-Arginino)succinate + H+ + Diphosphate  (cytosol)
   Genes: 1154776.3.1904_23.peg
   MetaNetX MNXR783

5. Argininosuccinate Lyase (ARGSL), EC 4.3.2.1
   N(omega)-(L-Arginino)succinate ⇌ L-arginine + Fumarate  (cytosol)
   Genes: 1154776.3.1823_25.peg or 1154776.3.1903_26.peg
   Rhea 24023; KEGG R01086; MetaNetX MNXR95948

6. asparagine synthetase (ASNS2), EC 6.3.1.1
   L-aspartate + ATP + Ammonium → AMP + L-asparagine + H+ + Diphosphate  (cytosol)
   Genes: 1154776.3.805.peg
   MetaNetX MNXR81756

7. L-Asparagine Amidohydrolase / Cyanoamino Acid Metabolism / Nitrogen Metabolism Ec:3.5.1.1 Ec:3.5.1.38 (r0127)
   L-asparagine + H2O → L-aspartate + Ammonium  (cytosol)
   Genes: 1154776.3.2306_15.peg
   MetaNetX MNXR81754

8. Aspartate Transaminase (ASPTA), EC 2.6.1.1
   2-Oxoglutarate + L-aspartate ⇌ L-glutamate + Oxaloacetate  (cytosol)
   Genes: 1154776.3.49.peg
   Rhea 21827; KEGG R00355; MetaNetX MNXR96079

Genes: 1154776.3.2311.peg, 1154776.3.1823_25.peg, 1154776.3.1903_26.peg, 1154776.3.1904_23.peg, 1154776.3.805.peg, 1154776.3.49.peg, SAG0014_RS24875, 1154776.3.2306_15.peg